Path2Models BMID000000141882: Biosynthesis of siderophore group nonribosomal peptides
Organism: Bacteroides salanitronis (strain DSM 18170 / JCM 13567 / BL78)
1 reaction and 2 genes.
The model assigns no subsystems; reactions are grouped by the KEGG pathway of their KEGG reaction, so a group may be only a fragment of its pathway. Arrows are two-way because the pipeline did not curate directions.

- chorismate(2-) <=> isochorismate(2-) in the intracellular. chorismate hydroxymutase (EC 5.4.4.2, 5.4.99.6), encoded by Bacsa_2917 or MetaCyc_GHA0_3077_MONOMER.